Histidine metabolism in Neisseria subflava
Subsystem of 28449.59 (emmamglass/Bacterial_Pathogens_GENRE_Database), a genome-scale metabolic model of Neisseria subflava. It holds 11 reactions and 13 genes.
The model file names no subsystems; reactions are grouped by the subsystem or pathway that their identifiers have in BiGG, VMH, KEGG or MetaCyc, so a group may be only a fragment of its pathway.
The model names genes by KEGG entries, such as nsf:FAH66_06710. These are probably homologs, not this organism's own genes.

1. Phosphoribosyladenosine Triphosphate:Pyrophosphate Phosphoribosyltransferase, EC 2.4.2.17
   ATP + PRPP -> PPi + H+ + Phosphoribosyl-ATP  (cytosol)
   Genes: nsf:FAH66_06710 or nfv:FAH67_03310

2. Phosphoribosyl-Atp Pyrophosphatase, EC 3.6.1.31
   Phosphoribosyl-ATP + H2O -> Phosphoribosyl-AMP + PPi + 2 H+  (cytosol)
   Genes: nfv:FAH67_06940 or vff:VITFI_CDS0187

3. 1-(5-phospho-D-ribosyl)-AMP 1,6-hydrolase, EC 3.5.4.19
   H2O + Phosphoribosyl-AMP <-> phosphoribosylformiminoaicar-phosphate  (cytosol)
   Genes: vff:VITFI_CDS0187 or nfv:FAH67_06945

4. 1-(5-Phosphoribosyl)-5-[(5-Phosphoribosylamino)Methylideneamino]Imidazole-4-Carboxamide Ketol-Isomerase, EC 5.3.1.16
   phosphoribosylformiminoaicar-phosphate <-> phosphoribulosylformimino-AICAR-phosphate  (cytosol)
   Genes: nfv:FAH67_06960

5. GLUTAMIDOTRANS-RXN, EC 2.4.2.-, 4.1.3.-, 4.3.2.10
   L-Glutamine + phosphoribulosylformimino-AICAR-phosphate -> D-erythro-imidazol-glycerol-phosphate + AICAR + L-Glutamate + H+  (cytosol)
   Genes: nfv:FAH67_06950 or rsy:RSUY_05230 or nfv:FAH67_06965

6. 5-Amino-2-oxopentanoate:2-oxoglutarate aminotransferase, EC 2.6.1.9
   L-Glutamate + imidazole acetol-phosphate <-> L-histidinol-phosphate + 2-Oxoglutarate  (cytosol)
   Genes: nsf:FAH66_00670

7. L-Histidinol-phosphate phosphohydrolase, EC 3.1.3.15
   L-histidinol-phosphate + H2O -> Phosphate + L-Histidinol  (cytosol)

8. Histidinol dehydrogenase, EC 1.1.1.23
   L-Histidinol + NAD <-> NADH + H+ + L-Histidinal  (cytosol)
   Genes: nfv:FAH67_00560

9. Histidinal dehydrogenase, EC 1.1.1.23
   L-Histidinal + H2O + NAD <-> NADH + 2 H+ + L-Histidine  (cytosol)
   Genes: nfv:FAH67_00560

10. D-erythro-1-(Imidazol-4-yl)glycerol 3-phosphate hydro-lyase, EC 4.2.1.19
   D-erythro-imidazol-glycerol-phosphate -> imidazole acetol-phosphate + H2O  (cytosol)
   Genes: nsf:FAH66_00675

11. Imidazole acetaldehyde:NAD+ oxidoreductase, EC 1.2.1.3
   Imidazole acetaldehyde + H2O + NAD <-> 4-Imidazoleacetate + NADH + 2 H+  (cytosol)
   Genes: nsf:FAH66_01885

Genes: nfv:FAH67_06950, rsy:RSUY_05230, nfv:FAH67_06965, nfv:FAH67_06940, vff:VITFI_CDS0187, nfv:FAH67_06945, nsf:FAH66_00675, nfv:FAH67_00560, nfv:FAH67_06960, nsf:FAH66_00670, nsf:FAH66_06710, nfv:FAH67_03310, nsf:FAH66_01885